A KEGG organism pathway
Organism: Anguilla anguilla (European eel) (Eukaryotes > Animals > Fishes > other Teleostei)
Projected from a reference pathway through KEGG orthologs, so not all of it need apply to this organism.

Reactions:
  Sulfate => Adenylyl sulfate. ATP + Sulfate <=> Diphosphate + Adenylyl sulfate (R00529, EC 2.7.7.4). Catalysed by 3'-phosphoadenosine 5'-phosphosulfate synthase: papss2b (118220704), papss1 (118227699).
  Adenylyl sulfate => 3'-Phosphoadenylyl sulfate. ATP + Adenylyl sulfate <=> ADP + 3'-Phosphoadenylyl sulfate (R00509, EC 2.7.1.25). Catalysed by 3'-phosphoadenosine 5'-phosphosulfate synthase: papss2b, papss1.

This pathway is Sulfur cycle - Anguilla anguilla (European eel).
KEGG pathway aang01320
Class: Pathway map
